# De Novo Triacylglycerol Biosynthesis TG(15:0/22:4(7Z,10Z,13Z,16Z)/22:6(4Z,7Z,10Z,13Z,16Z,19Z)) (SMP0017431, PW018306)

Organism: Homo sapiens
Category: Metabolite Pathway / Metabolic

## Steps
1. NADH + Dihydroxyacetone phosphate + Hydrogen Ion => NAD + Glycerol 3-phosphate; catalysed by Glycerol-3-phosphate dehydrogenase [NAD(+)], cytoplasmic (GPD1)
2. Pentadecanoyl-CoA + Glycerol 3-phosphate => Coenzyme A + LPA(15:0/0:0); catalysed by Glycerol-3-phosphate acyltransferase 1, mitochondrial (GPAM)
3. LPA(15:0/0:0) + Adrenoyl-CoA => Coenzyme A + PA(15:0/22:4(7Z,10Z,13Z,16Z)); catalysed by 1-acyl-sn-glycerol-3-phosphate acyltransferase alpha (AGPAT1)
4. PA(15:0/22:4(7Z,10Z,13Z,16Z)) + Water => DG(15:0/22:4(7Z,10Z,13Z,16Z)/0:0) + Phosphate; catalysed by Phosphatidate phosphatase LPIN1 (LPIN1)
5. Docosahexaenoyl-CoA + DG(15:0/22:4(7Z,10Z,13Z,16Z)/0:0) => Coenzyme A + TG(15:0/22:4(7Z,10Z,13Z,16Z)/22:6(4Z,7Z,10Z,13Z,16Z,19Z)); catalysed by Diacylglycerol O-acyltransferase 1 (DGAT1)

## Linked pathways
Glycolysis via Dihydroxyacetone phosphate

## Proteins
Glycerol-3-phosphate acyltransferase 1, mitochondrial (GPAM, Q9HCL2); Glycerol-3-phosphate dehydrogenase [NAD(+)], cytoplasmic (GPD1, P21695); 1-acyl-sn-glycerol-3-phosphate acyltransferase alpha (AGPAT1, Q99943); Diacylglycerol O-acyltransferase 1 (DGAT1, O75907); Phosphatidate phosphatase LPIN1 (LPIN1, Q14693)

## Metabolites
Adrenoyl-CoA; Coenzyme A; DG(15:0/22:4(7Z,10Z,13Z,16Z)/0:0); Dihydroxyacetone phosphate; Docosahexaenoyl-CoA; Glycerol 3-phosphate; Hydrogen Ion; LPA(15:0/0:0); NAD; NADH; PA(15:0/22:4(7Z,10Z,13Z,16Z)); Pentadecanoyl-CoA; Phosphate; TG(15:0/22:4(7Z,10Z,13Z,16Z)/22:6(4Z,7Z,10Z,13Z,16Z,19Z)); Water

## Summary
A triglyceride (TG, triacylglycerol, TAG, or triacylglyceride) is an ester derived from glycerol and three fatty acids. Triglycerides are the main constituents of body fat in humans and other animals, as well as vegetable fat. They are also present in the blood to enable the bidirectional transference of adipose fat and blood glucose from the liver, and are a major component of human skin oils. (Wikipedia) De novo biosynthesis of triglycerides is also known as the phosphatidic acid pathway, and it is mainly associated with the liver and adipose tissue. All membrane-localized enzymes are coloured dark green in the image. First, dihydroxyacetone phosphate (or glycerone phosphate) from glycolysis is used by the cytosolic enzyme glycerol-3-phosphate dehydrogenase [NAD(+)] to synthesize sn-glycerol 3-phosphate. Second, the mitochondrial outer membrane enzyme glycerol-3-phosphate acyltransferase esterifies an acyl-group to the sn-1 position of sn-glycerol 3-phosphate to form 1-acyl-sn-glycerol 3-phosphate (lysophosphatidic acid or LPA). The next three steps are localized to the endoplasmic reticulum membrane. The enzyme 1-acyl-sn-glycerol-3-phosphate acyltransferase converts LPA into phosphatidic acid (1,2-diacyl-sn-glycerol 3-phosphate) by esterifying an acyl-group to the sn-2 position of the glycerol backbone. Next, magnesium-dependent phosphatidate phosphatase catalyzes the conversion of phosphatidic acid into diacylglycerol. Last, the enzyme diacylglycerol O-acyltransferase synthesizes triacylglycerol from diacylglycerol and a fatty acyl-CoA.

## References
PMID 18238778, PMID 21873652, PMID 16214399, PMID 8944226, PMID 24549054, PMID 7772607, PMID 14702039, PMID 17974005